Pathway: Mismatch repair - Thermococcus sp. 5-4
KEGG pathway thh03430
Organism: Thermococcus sp. 5-4 (Prokaryotes > Archaea > Methanobacteriota > Thermococcus)
Projected from a reference pathway through KEGG orthologs, so not all of it need apply to this organism.
Class: Genetic Information Processing > Replication and repair

[Genes]
  CDI07_04240: DNA mismatch repair protein [K07456]
  CDI07_03270: single-stranded DNA endonuclease [K07462; EC 3.1.-.-]
  CDI07_04755: DNA polymerase sliding clamp [K04802]
  CDI07_08445: DNA ligase [K10747; EC 6.5.1.1, 6.5.1.6, 6.5.1.7]
